AGORA2 Bacillus cereus VD166: Selenoamino acid metabolism
Organism: Bacillus cereus VD166
4 reactions and 20 genes.

1. Cystathionine Gamma-Lyase (HMR_7137), EC 4.4.1.1
   H2O + selenomethionine <-> 2-Oxobutanoate + Methaneselenol + Ammonium  (cytosol)
   Genes: 1053240.3.496.peg

2. Se-Adenosylselenohomocysteine Hydrolase (SEAHCYSHYD), EC 3.3.1.1
   H2O + Se-Adenosylselenohomocysteine -> Adenosine + Selenohomocysteine  (cytosol)
   Genes: IK9_RS03185 or WP_000806320.1 or IK9_RS16320 or WP_001007285.1 or WP_000798724.1 or WP_000709539.1 or IK9_RS08655 or WP_000816764.1 or IK9_RS24710 or WP_000184426.1 or IK9_RS10195 or WP_000844912.1 or WP_033666292.1 or IK9_RS10200

3. Selanocystathionine Beta-Synthase (SELCYSTS), EC 4.2.1.22
   Selenohomocysteine + L-serine -> H2O + Selenocystathionine  (cytosol)
   Genes: IK9_RS02615

4. selenocysteine synthase (SELCYSS), EC 2.9.1.1
   Selenophosphate + L-Seryl-tRNA(Sec) -> H+ + phosphate + L-Selenocysteinyl-tRNA(Sec)  (cytosol)
   Genes: WP_000238617.1 or IK9_RS06265 or WP_000976874.1 or IK9_RS21585

Genes: 1053240.3.496.peg, IK9_RS03185, WP_000806320.1, IK9_RS16320, WP_001007285.1, WP_000798724.1, WP_000709539.1, IK9_RS08655, WP_000816764.1, IK9_RS24710, WP_000184426.1, IK9_RS10195, WP_000844912.1, WP_033666292.1, IK9_RS10200, WP_000238617.1, IK9_RS06265, WP_000976874.1, IK9_RS21585, IK9_RS02615